One subsystem of B_thetaiotaomicron_VPI5482 (cumbof/muODE), a genome-scale metabolic model of an organism or community that the file does not name: 8 reactions and 5 genes.

reaction | equation | compartment | EC | gene rule | PMID
NAD+ phosphohydrolase | H2O + NAD → 2 H+ + AMP + Nicotinamide ribonucleotide | cytosol | 3.6.1.23, 3.6.1.9 | NC_004663_1_1718 or NC_004663_1_3551 | -
ATP:nicotinamide-nucleotide adenylyltransferase | ATP + Nicotinamide ribonucleotide ⇌ NAD + PPi | cytosol | 2.7.7.18 | NC_004663_1_2064 | -
Nicotinate D-ribonucleotide:diphosphate phosphoribosyltransferase | PRPP + Niacin → PPi + Nicotinate ribonucleotide | cytosol | 6.3.4.21 | NC_004663_1_1962 | -
ATP:nicotinamide-nucleotide adenylyltransferase | ATP + Nicotinate ribonucleotide ⇌ PPi + Deamido-NAD | cytosol | 2.7.7.18 | NC_004663_1_2064 | -
deamido-NAD+:ammonia ligase (AMP-forming) | ATP + NH3 + Deamido-NAD → 2 H+ + NAD + AMP + PPi | cytosol | 6.3.5.1 | NC_004663_1_212 | -
Deamido-NAD+:L-glutamine amido-ligase (AMP-forming) | H2O + ATP + L-Glutamine + Deamido-NAD → 2 H+ + NAD + AMP + L-Glutamate + PPi | cytosol | 6.3.5.1 | NC_004663_1_212 | -
Deamino-NAD+ nucleotidohydrolase | H2O + Deamido-NAD → 2 H+ + AMP + Nicotinate ribonucleotide | cytosol | 3.6.1.23, 3.6.1.9 | NC_004663_1_1718 or NC_004663_1_3551 | -
nicotinic acid mononucleotide pyrophosphorylase | H2O + ATP + PRPP + Niacin → H+ + ADP + Phosphate + PPi + Nicotinate ribonucleotide | cytosol | 6.3.4.21 | NC_004663_1_1962 | -

Subsystem: NAD salvage pathway I (PNC VI cycle)